AGORA2 Salmonella enterica subsp enterica serovar Typhimurium str STm6: Primary amine metabolism
Organism: Salmonella enterica subsp enterica serovar Typhimurium str STm6
3 reactions and 4 genes.

1. Octopamine hydro-lyase (deaminating)
   p-Hydroxyphenylethanolamine <=> (4-hydroxyphenyl)acetaldehyde + Ammonium  (cytosol)
   Genes: WP_001521492.1 or B575_RS29860

2. NADH:trimethylamine-N-oxide oxidoreductase, irreversible
   FAD + H2O + trimethylamine => FADH2 + H+ + Trimethylamine N-oxide  (cytosol)
   Genes: B575_RS36420 or WP_000790665.1

3. NADH:trimethylamine-N-oxide oxidorductase, irreversible
   2 H+ + NADH + Trimethylamine N-oxide => H2O + NAD+ + trimethylamine  (cytosol)
   Genes: WP_000790665.1 or B575_RS36420